One subsystem of Generated by homology with MetaCyc database (JunGeng/Microbiota-D3), a genome-scale metabolic model of an organism or community that the file does not name: 11 reactions and 18 genes.

1. L-lactate dehydrogenase, EC 1.1.1.27
   (S)-lactate + NAD+ <-> NADH + H+ + pyruvate  (system)
   Genes: WP_022237375.1
   Rhea 23447; KEGG R00703

2. glucokinase;alpha-D-glucopyranose 6-kinase;ATP:D-glucose 6-phosphotransferase;hexokinase, EC 2.7.1.1, 2.7.1.2
   ATP + D-Glucose -> ADP + D-glucose-6-phosphate + H+  (system)
   Genes: WP_003528183.1 or WP_003528579.1 or WP_003531626.1 or WP_003532771.1 or WP_081446289.1
   Rhea 17825; KEGG R01786, R00299

3. phosphohexose isomerase;phosphoglucose isomerase;glucose-6-phosphate isomerase;Glucose-6-phosphate isomerase;glucose 6-phosphate isomerase, EC 5.3.1.9
   D-glucose-6-phosphate <-> beta-D-fructofuranose 6-phosphate  (system)
   Genes: WP_003527985.1
   Rhea 11819; KEGG R00771

4. glyceraldehyde-3-phosphate dehydrogenase;NAD-dependent glyceraldehyde-3-phosphate dehydrogenase;NAD+-dependent glyceraldehyde-3-phosphate dehydrogenase;glyceraldehyde 3-phosphate dehydrogenase, EC 1.2.1.12
   D-glyceraldehyde 3-phosphate + NAD+ + phosphate <-> 3-phospho-D-glyceroyl-phosphate + NADH + H+  (system)
   Genes: WP_003527867.1
   Rhea 10303; KEGG R01061

5. phosphoglycerate kinase;3-phosphoglycerate kinase, EC 2.7.2.3
   ATP + 3-phospho-D-glycerate <-> ADP + 3-phospho-D-glyceroyl-phosphate  (system)
   Genes: WP_022236228.1
   Rhea 14804; KEGG R01512

6. acetate kinase, EC 2.7.2.1
   acetate + ATP <-> acetyl phosphate + ADP  (system)
   Genes: WP_003533153.1
   Rhea 11355; KEGG R00315

7. 2,3-bisphosphoglycerate-independent phosphoglycerate mutase;2,3-bisphosphoglycerate-dependent phosphoglycerate mutase;cofactor-independent phosphoglycerate mutase, EC 5.4.2.12
   2-phospho-D-glycerate <-> 3-phospho-D-glycerate  (system)
   Genes: WP_003528325.1 or WP_003529016.1
   Rhea 15904; KEGG R01518

8. transketolase;sedoheptulose-7-phosphate:D-glyceraldehyde-3-phosphate glycoaldehyde transferase, EC 2.2.1.1
   Sedoheptulose7-phosphate + D-glyceraldehyde 3-phosphate <-> ribose-5-phosphate + D-xylulose 5-phosphate  (system)
   Genes: WP_044929365.1
   Rhea 10511; KEGG R01641

9. ribose-5-phosphate isomerase;ribose-5-phosphate isomerase A;ribose 5-phosphate isomerase, EC 5.3.1.6
   ribose-5-phosphate <-> D-ribulose 5-phosphate  (system)
   Genes: WP_003532157.1 or WP_003533161.1
   Rhea 14660; KEGG R01056

10. ribulose-phosphate 3-epimerase;ribulose phosphate 3-epimerase;pentose-5-phosphate 3-epimerase, EC 5.1.3.1
   D-ribulose 5-phosphate <-> D-xylulose 5-phosphate  (system)
   Genes: WP_022237103.1 or WP_044928253.1
   Rhea 13680; KEGG R01529

11. pyruvate kinase, EC 2.7.1.40
   ADP + phosphoenolpyruvate + H+ -> ATP + pyruvate  (system)
   Genes: WP_003534214.1
   Rhea 18157; KEGG R00200

Subsystem: Bifidobacterium shunt